AGORA2 Lactobacillus paracasei subsp paracasei Lpp74: Glyoxylate and dicarboxylate metabolism
Organism: Lactobacillus paracasei subsp paracasei Lpp74
9 reactions and 12 genes.
Reactions are grouped by the subsystem they have in other AGORA2 strains.

1. Glycolaldehyde Dehydrogenase (GCALDD), EC 1.2.1.21
   glycolaldehyde + Water + Nicotinamide adenine dinucleotide → glycolate + 2 proton + Nicotinamide adenine dinucleotide - reduced  (cytoplasm)
   Genes: LPP74_RS06885

2. Glycoaldehyde:CO2 ligase (GCALDL), EC 4.1.1.40
   Carbon dioxide + glycolaldehyde → proton + 3-hydroxypyruvate  (cytoplasm)
   Genes: LPP74_RS01130 or LPP74_RS03565 or LPP74_RS03570 or WP_003565067.1

3. Glyoxylate Oxidase (GLXO1)
   glyoxylate + Water + Nicotinamide adenine dinucleotide → 2 proton + Nicotinamide adenine dinucleotide - reduced + oxalate(2-)  (cytoplasm)
   Genes: WP_003588856.1

4. Glycolate dehydrogenase (NAD) (GLYCLTDx), EC 1.1.1.26
   glyoxylate + proton + Nicotinamide adenine dinucleotide - reduced → glycolate + Nicotinamide adenine dinucleotide  (cytoplasm)
   Genes: (LPP74_RS12450 and LPP74_RS12450) or LPP74_RS12450

5. Glycolate Dehydrogenase (NADP) (GLYCLTDy), EC 1.1.1.79
   glyoxylate + proton + Nicotinamide adenine dinucleotide phosphate - reduced → glycolate + Nicotinamide adenine dinucleotide phosphate  (cytoplasm)
   Genes: LPP74_RS12450 and LPP74_RS12450

6. Phosphoglycolate Phosphatase (PGLYCP), EC 3.1.3.18
   2-phosphonatoglycolate(3-) + Water → glycolate + hydrogenphosphate  (cytoplasm)
   Genes: WP_003569986.1 or LPP74_RS07810

7. tartronate semialdehyde reductase irreversible (TRSAR)
   2-Hydroxy-3-oxopropanoate + proton + Nicotinamide adenine dinucleotide - reduced → D-glycerate + Nicotinamide adenine dinucleotide  (cytoplasm)
   Genes: LPP74_RS03255 or LPP74_RS03255

8. Glycerate Kinase (GLYCK2), EC 2.7.1.165, 2.7.1.31
   ATP + D-glycerate → D-Glycerate 2-phosphate + ADP + proton  (cytoplasm)
   Genes: LPP74_RS13810 or WP_003587298.1

9. tartronate semialdehyde reductase, NADP (TRSARry), EC 1.1.1.60
   2-Hydroxy-3-oxopropanoate + proton + Nicotinamide adenine dinucleotide phosphate - reduced ⇌ D-glycerate + Nicotinamide adenine dinucleotide phosphate  (cytoplasm)
   Genes: LPP74_RS03255 or LPP74_RS03255

Genes: LPP74_RS06885, LPP74_RS01130, LPP74_RS03565, LPP74_RS03570, WP_003565067.1, WP_003588856.1, LPP74_RS13810, WP_003587298.1, LPP74_RS12450, WP_003569986.1, LPP74_RS07810, LPP74_RS03255